One subsystem of KBase model GCF_000009985.1, a genome-scale metabolic model of Paramagnetospirillum magneticum AMB-1: 7 reactions and 5 genes.
The model file names no subsystems; reactions are grouped by the subsystem or pathway that their identifiers have in BiGG, VMH, KEGG or MetaCyc, so a group may be only a fragment of its pathway.

1. Undecaprenyl-diphosphate phosphohydrolase, EC 3.6.1.27
   H2O + Bactoprenyl diphosphate -> Phosphate + 2 H+ + Undecaprenylphosphate  (cytosol)
   Genes: AMB_RS07820 and AMB_RS02695

2. UDPMurAc(oyl-L-Ala-D-gamma-Glu-L-Lys-D-Ala-D-Ala):undecaprenyl-phosphate phospho-N-acetylmuramoyl-pentapeptide-transferase, EC 2.7.8.13
   Undecaprenylphosphate + UDPMurAc(oyl-L-Ala-D-gamma-Glu-L-Lys-D-Ala-D-Ala) <-> UMP + MurAc(oyl-L-Ala-D-gamma-Glu-L-Lys-D-Ala-D-Ala)-diphospho- undecaprenol  (cytosol)
   Genes: AMB_RS19460

3. UDP-N-acetylmuramoyl-L-alanyl-gamma-D-glutamyl-meso-2,6-diaminopimeloyl-D-alanyl-D-alanine:undecaprenyl-phosphate phospho-N-acetylmuramoyl-pentapeptide-transferase, EC 2.7.8.13
   Undecaprenylphosphate + UDP-N-acetylmuramoyl-L-alanyl-D-glutamyl-6-carboxy-L-lysyl-D-alanyl- D-alanine <-> UMP + Undecaprenyl-diphospho-N-acetylmuramoyl-L-alanyl-D-glutamyl-meso-2-6-diaminopimeloyl-D-alanyl-D-alanine  (cytosol)
   Genes: AMB_RS19460

4. UDP-N-acetyl-D-glucosamine:undecaprenyl-diphospho-N-acetylmuramoyl-L-alanyl-gamma-D-glutamyl-meso-2,6-diaminopimeloyl-D-alanyl-D-alanine 4-beta-N-acetylglucosaminlytransferase, EC 2.4.1.227
   UDP-N-acetylglucosamine + Undecaprenyl-diphospho-N-acetylmuramoyl-L-alanyl-D-glutamyl-meso-2-6-diaminopimeloyl-D-alanyl-D-alanine <-> UDP + Undecaprenyl-diphospho-N-acetylmuramoyl--N-acetylglucosamine-L-ala-D-glu-meso-2-6-diaminopimeloyl-D-ala-D-ala  (cytosol)
   Genes: AMB_RS19475

5. Undecaprenyl-diphospho-N-acetylmuramoyl-(N-acetylglucosamine)-, EC 6.3.1.2
   ATP + NH3 + Undecaprenyl-diphospho-N-acetylmuramoyl--N-acetylglucosamine-L-ala-D-glu-meso-2-6-diaminopimeloyl-D-ala-D-ala -> ADP + Phosphate + H+ + Undecaprenyl-diphospho-N-acetylmuramoyl-(N-acetylglucosamine)-L-alanyl-D-glutaminyl-meso-2,6-diaminopimeloyl-D-alanyl-D-alanine  (cytosol)
   Genes: AMB_RS03575

6. UDP-N-acetyl-D-glucosamine:N-acetyl-alpha-D-muramyl(oyl-L-Ala-gamma-D-Glu-L-Lys-D-Ala-D-Ala)-diphosphoundecaprenol 4-beta-N-acetylglucosaminlytransferase, EC 2.4.1.227
   UDP-N-acetylglucosamine + MurAc(oyl-L-Ala-D-gamma-Glu-L-Lys-D-Ala-D-Ala)-diphospho- undecaprenol <-> UDP + Undecaprenyl-diphospho-N-acetylmuramoyl-(N-acetylglucosamine)-L-alanyl-gamma-D-glutamyl-L-lysyl-D-alanyl-D-alanine  (cytosol)
   Genes: AMB_RS19475

7. Undecaprenyl-diphospho-N-acetylmuramoyl-(N-acetylglucosamine)-L-alanyl-gamma-D-glutamyl-L-lysyl-D-alanyl-D-alanine:ammonia ligase (ADP-forming), EC 6.3.5.-
   ATP + NH3 + Undecaprenyl-diphospho-N-acetylmuramoyl-(N-acetylglucosamine)-L-alanyl-gamma-D-glutamyl-L-lysyl-D-alanyl-D-alanine -> ADP + Phosphate + H+ + Undecaprenyl-diphospho-N-acetylmuramoyl-(N-acetylglucosamine)-L-alanyl-D-isoglutaminyl-L-lysyl-D-alanyl-D-alanine  (cytosol)
   Genes: AMB_RS03575

Subsystem: Peptidoglycan biosynthesis